Metabolic pathways - Thermotoga maritima MSB8 (part 5 of 5)
KEGG pathway tma01100
Organism: Thermotoga maritima MSB8 (Prokaryotes > Bacteria > Thermotogota > Thermotoga)
The steps and any description are KEGG's general ones. This genome's genes are matched to them by orthology.

Further reactions:
  Nicotinate D-ribonucleotide <=> Nicotinate. Nicotinate D-ribonucleotide + Diphosphate + ADP + Orthophosphate <=> Nicotinate + 5-Phospho-alpha-D-ribose 1-diphosphate + ATP + H2O + H+ (R01724, EC 6.3.4.21). Catalysed by nicotinate phosphoribosyltransferase: TM0474.
  Nicotinate <=> Nicotinamide. Nicotinamide + H2O <=> Nicotinate + Ammonia (R01268, EC 3.5.1.19). Catalysed by nicotinamidase/pyrazinamidase: TM0475.
  Nicotinate D-ribonucleotide <=> Deamino-NAD+. Deamino-NAD+ + H2O <=> AMP + Nicotinate D-ribonucleotide (R03004, EC 3.6.1.9). Catalysed by nucleoside triphosphate diphosphatase: TM0913.
  Nicotinate D-ribonucleotide <=> Nicotinate D-ribonucleoside. Nicotinate D-ribonucleotide + H2O <=> Nicotinate D-ribonucleoside + Orthophosphate (R03346, EC 3.1.3.5). Catalysed by 5'/3'-nucleotidase: TM1662; 5'-nucleotidase / UDP-sugar diphosphatase: TM1878.
  Nicotinate D-ribonucleoside <=> Nicotinate. Nicotinate D-ribonucleoside + Orthophosphate <=> Nicotinate + alpha-D-Ribose 1-phosphate + H+ (R02295, EC 2.4.2.1). Catalysed by purine-nucleoside phosphorylase: TM1596, TM1737.
  NAD+ <=> NADP+. ATP + NAD+ <=> ADP + NADP+ (R00104, EC 2.7.1.23). Catalysed by NAD+ kinase: TM1733.
  NAD+ <=> Nicotinamide. NAD+ + Histone N6-acetyl-L-lysine + H2O <=> Nicotinamide + Histone-L-lysine + O-Acetyl-ADP-ribose + H+ (R10633, EC 2.3.1.286). Catalysed by NAD-dependent protein deacetylase/lipoamidase: TM0490.
  NAD+ <=> Nicotinamide. NAD+ + Protein N6-acetyl-L-lysine + H2O <=> Nicotinamide + Protein lysine + O-Acetyl-ADP-ribose + H+ (R10634, EC 2.3.1.286). Catalysed by NAD-dependent protein deacetylase/lipoamidase: TM0490.
  dGDP <=> dGTP. dGTP + Pyruvate <=> dGDP + Phosphoenolpyruvate (R01858, EC 2.7.1.40). Catalysed by pyruvate kinase: TM0208.
  dGDP <=> dGMP. ATP + dGMP <=> ADP + dGDP (R02090, EC 2.7.4.8). Catalysed by guanylate kinase: TM1689.
  dCDP <=> dCMP. ATP + dCMP <=> ADP + dCDP (R01665, EC 2.7.4.25). Catalysed by CMP/dCMP kinase: TM1443.
  1,4-beta-D-Mannan <=> D-Mannose. 1,4-beta-D-Mannan + (n-1) H2O <=> n D-Mannose (R01332, EC 3.2.1.78). Catalysed by mannan endo-1,4-beta-mannosidase: TM1227.
  4-Guanidinobutanamide <=> 4-Guanidinobutanoate. 4-Guanidinobutanamide + H2O <=> 4-Guanidinobutanoate + Ammonia (R03180, EC 3.5.1.4). Catalysed by amidase: TM0119.
  Indole <=> L-Tryptophan. L-Serine + Indole <=> L-Tryptophan + H2O (R00674, EC 4.2.1.20). Catalysed by tryptophan synthase alpha chain: TM0137; tryptophan synthase beta chain: TM0138; tryptophan synthase beta chain: TM0539.
  D-Gluconic acid <=> 6-Phospho-D-gluconate. ATP + D-Gluconic acid <=> ADP + 6-Phospho-D-gluconate (R01737, EC 2.7.1.12). Catalysed by gluconokinase: TM0443.
  O-Phospho-L-serine <=> L-Cysteine. O-Phospho-L-serine + Hydrogen sulfide <=> L-Cysteine + Orthophosphate (R07274, EC 2.5.1.47). Catalysed by cysteine synthase: TM0665.
  Thymine <=> Thymidine. Thymidine + Orthophosphate <=> Thymine + 2-Deoxy-D-ribose 1-phosphate (R01570, EC 2.4.2.2). Catalysed by pyrimidine-nucleoside phosphorylase: TM1653.
  Thymidine <=> dTMP. ATP + Thymidine <=> ADP + dTMP (R01567, EC 2.7.1.21). Catalysed by thymidine kinase: TM0401.
  dTTP <=> dTMP. dTTP + H2O <=> dTMP + Diphosphate (R11323, EC 3.6.1.9, 3.6.1.-). Catalysed by nucleoside triphosphate diphosphatase: TM0913; nucleoside triphosphate pyrophosphatase: TM1556.
  Thymidine <=> dTMP. dTMP + H2O <=> Thymidine + Orthophosphate (R01569, EC 3.1.3.5). Catalysed by 5'/3'-nucleotidase: TM1662; 5'-nucleotidase / UDP-sugar diphosphatase: TM1878.
  Biotin <=> Biotinyl-5'-AMP. ATP + Biotin <=> Diphosphate + Biotinyl-5'-AMP (R01074, EC 6.3.4.15). Catalysed by BirA family transcriptional regulator, biotin operon repressor / biotin---[acetyl-CoA-carboxylase] ligase: TM0224.
  Biotinyl-5'-AMP <=> Holo-[carboxylase]. Biotinyl-5'-AMP + Apo-[carboxylase] <=> AMP + Holo-[carboxylase] (R05145, EC 6.3.4.15). Catalysed by BirA family transcriptional regulator, biotin operon repressor / biotin---[acetyl-CoA-carboxylase] ligase: TM0224.
  Starch <=> Dextrin. Starch <=> Dextrin + Maltose (R02112, EC 3.2.1.1, 3.2.1.133). Catalysed by alpha-amylase: TM1650, TM1840; cyclomaltodextrinase / maltogenic alpha-amylase / neopullulanase: TM1835.
  Cyclomaltodextrin <=> Maltodextrin. Cyclomaltodextrin + H2O <=> Maltodextrin (R03122, EC 3.2.1.54). Catalysed by cyclomaltodextrinase / maltogenic alpha-amylase / neopullulanase: TM1835.
  Maltodextrin <=> Maltose. Maltodextrin + H2O <=> Maltose (R11262, EC 3.2.1.1, 3.2.1.133). Catalysed by alpha-amylase: TM1650, TM1840; cyclomaltodextrinase / maltogenic alpha-amylase / neopullulanase: TM1835.
  Maltose <=> D-Glucose. Amylose + n D-Glucose <=> n Maltose (R05196, EC 2.4.1.25). Catalysed by 4-alpha-glucanotransferase: TM0364.
  S-Adenosyl-L-homocysteine <=> S-Inosyl-L-homocysteine. S-Adenosyl-L-homocysteine + H2O <=> S-Inosyl-L-homocysteine + Ammonia (R00193, EC 3.5.4.28). Catalysed by 5-methylthioadenosine/S-adenosylhomocysteine deaminase: TM0936.
  Tetrahydrobiopterin <=> 7,8-Dihydrobiopterin. Tetrahydrobiopterin + NADP+ <=> 7,8-Dihydrobiopterin + NADPH + H+ (R11765, EC 1.5.1.3). Catalysed by dihydrofolate reductase: TM1641.
  Naringenin <=> Naringenin 7-O-beta-D-glucoside. Naringenin 7-O-beta-D-glucoside + H2O <=> Naringenin + beta-D-Glucose (R13081, EC 3.2.1.21). Catalysed by beta-glucosidase: TM0025.
  (S)-4-Hydroxymandelonitrile <=> Dhurrin. Dhurrin + H2O <=> (S)-4-Hydroxymandelonitrile + beta-D-Glucose (R10035, EC 3.2.1.21). Catalysed by beta-glucosidase: TM0025.
  L-Ribulose 5-phosphate <=> L-Ribulose. ATP + L-Ribulose <=> ADP + L-Ribulose 5-phosphate (R02439, EC 2.7.1.16). Catalysed by ribulokinase: TM0284.
  Propanoate <=> Propanoyl phosphate. ATP + Propanoate <=> ADP + Propanoyl phosphate (R01353, EC 2.7.2.1). Catalysed by acetate kinase: TM0274.
  D-Tagatose 6-phosphate <=> D-Tagatose 1,6-bisphosphate. D-Tagatose 6-phosphate + ATP <=> D-Tagatose 1,6-bisphosphate + ADP (R03236, EC 2.7.1.11). Catalysed by 6-phosphofructokinase 1: TM0209; ATP-dependent phosphofructokinase / diphosphate-dependent phosphofructokinase: TM0289.
  D-Tagatose 6-phosphate <=> D-Tagatose 1,6-bisphosphate. CTP + D-Tagatose 6-phosphate <=> CDP + D-Tagatose 1,6-bisphosphate (R03237, EC 2.7.1.11). Catalysed by 6-phosphofructokinase 1: TM0209.
  D-Tagatose 6-phosphate <=> D-Tagatose 1,6-bisphosphate. UTP + D-Tagatose 6-phosphate <=> UDP + D-Tagatose 1,6-bisphosphate (R03238, EC 2.7.1.11). Catalysed by 6-phosphofructokinase 1: TM0209.
  D-Tagatose 6-phosphate <=> D-Tagatose 1,6-bisphosphate. ITP + D-Tagatose 6-phosphate <=> IDP + D-Tagatose 1,6-bisphosphate (R03239, EC 2.7.1.11). Catalysed by 6-phosphofructokinase 1: TM0209.
  myo-Inositol 4-phosphate <=> myo-Inositol. myo-Inositol 4-phosphate + H2O <=> myo-Inositol + Orthophosphate (R01186, EC 3.1.3.25). Catalysed by myo-inositol-1(or 4)-monophosphatase: TM1415.
  Glycerone <=> Glycerol. Glycerol + NAD+ <=> Glycerone + NADH + H+ (R01034, EC 1.1.1.6). Catalysed by glycerol dehydrogenase: TM0423.
  3,4-Dihydroxymandelaldehyde <=> 3,4-Dihydroxyphenylethyleneglycol. 3,4-Dihydroxyphenylethyleneglycol + NAD+ <=> 3,4-Dihydroxymandelaldehyde + NADH + H+ (R04880, EC 1.1.1.1). Catalysed by alcohol dehydrogenase: TM0111, TM0920.
  3'-Phosphoadenylyl sulfate <=> Adenylyl sulfate. 3'-Phosphoadenylyl sulfate + H2O <=> Adenylyl sulfate + Orthophosphate (R00508, EC 3.1.3.7). Catalysed by bifunctional oligoribonuclease and PAP phosphatase NrnA: TM1595.
  D-Galactose <=> D-Tagatose (R13545, EC 5.3.1.4). Catalysed by L-arabinose isomerase: TM0276.
  Arabinan <=> L-Arabinose. Arabinan + H2O <=> Arabinan + L-Arabinose (R01762, EC 3.2.1.55). Catalysed by alpha-L-arabinofuranosidase: TM0281.
  Lactose <=> alpha-D-Glucose + D-Galactose. Lactose + H2O <=> alpha-D-Glucose + D-Galactose (R01678, EC 3.2.1.23). Catalysed by beta-galactosidase: TM1193.
  Raffinose <=> Sucrose. Raffinose + H2O <=> D-Galactose + Sucrose (R01103, EC 3.2.1.22). Catalysed by alpha-galactosidase: TM1192.
  Raffinose <=> Melibiose. Raffinose + H2O <=> Melibiose + D-Fructose (R02410, EC 3.2.1.26). Catalysed by beta-fructofuranosidase: TM1414.
  Melibiose <=> D-Glucose. Melibiose + H2O <=> D-Galactose + D-Glucose (R01101, EC 3.2.1.22). Catalysed by alpha-galactosidase: TM1192.
  Stachyose <=> D-Gal alpha 1->6D-Gal alpha 1->6D-Glucose. Stachyose + H2O <=> D-Gal alpha 1->6D-Gal alpha 1->6D-Glucose + D-Fructose (R03635, EC 3.2.1.26). Catalysed by beta-fructofuranosidase: TM1414.
  D-Gal alpha 1->6D-Gal alpha 1->6D-Glucose <=> D-Galactose. D-Gal alpha 1->6D-Gal alpha 1->6D-Glucose + H2O <=> D-Galactose + Melibiose (R05549, EC 3.2.1.22). Catalysed by alpha-galactosidase: TM1192.
  Raffinose <=> Stachyose. Stachyose + H2O <=> Raffinose + D-Galactose (R03634, EC 3.2.1.22). Catalysed by alpha-galactosidase: TM1192.
  sn-Glycerol 3-phosphate <=> Glycerol. ATP + Glycerol <=> ADP + sn-Glycerol 3-phosphate (R00847, EC 2.7.1.30). Catalysed by glycerol kinase: TM0952, TM1430.
  sn-Glycerol 3-phosphate <=> Glycerone phosphate. sn-Glycerol 3-phosphate + FAD <=> Glycerone phosphate + FADH2 (R00848, EC 1.1.5.3). Catalysed by glycerol-3-phosphate dehydrogenase: TM1432.
  sn-Glycerol 3-phosphate <=> 1-Acyl-sn-glycerol 3-phosphate. Acyl phosphate + sn-Glycerol 3-phosphate <=> 1-Acyl-sn-glycerol 3-phosphate + Orthophosphate (R12241, EC 2.3.1.275). Catalysed by acyl phosphate:glycerol-3-phosphate acyltransferase: TM1283, TM1447.
  1,2-Diacyl-sn-glycerol <=> Phosphatidate. ATP + 1,2-Diacyl-sn-glycerol <=> ADP + Phosphatidate (R02240, EC 2.7.1.107). Catalysed by diacylglycerol kinase (ATP): TM0407.
  Diglucosyldiacylglycerol <=> Glycerophosphoglycoglycerolipid. Phosphatidylglycerol + Diglucosyldiacylglycerol <=> 1,2-Diacyl-sn-glycerol + Glycerophosphoglycoglycerolipid (R05081, EC 2.7.8.20). Catalysed by lipoteichoic acid synthase: TM1703.
  alpha-Kojibiosyldiacylglycerol <=> Glycerophosphoglycoglycerolipid. Phosphatidylglycerol + alpha-Kojibiosyldiacylglycerol <=> 1,2-Diacyl-sn-glycerol + Glycerophosphoglycoglycerolipid (R10849, EC 2.7.8.20). Catalysed by lipoteichoic acid synthase: TM1703.
  [Glycine cleavage system H]-N6-octanoyl-L-lysine <=> Dihydrolipoylprotein (R12691). Catalysed by lipoyl synthase: TM1877; lipoyl synthase: TM0243.
  N-Acetyl-D-glucosamine 6-phosphate <=> D-Glucosamine 6-phosphate. N-Acetyl-D-glucosamine 6-phosphate + H2O <=> D-Glucosamine 6-phosphate + Acetate (R02059, EC 3.5.1.25). Catalysed by N-acetylglucosamine-6-phosphate deacetylase: TM0814.
  Lactosylceramide <=> Globotriaosylceramide. H2O + Globotriaosylceramide <=> D-Galactose + Lactosylceramide (R05961, EC 3.2.1.22). Catalysed by alpha-galactosidase: TM1192.
  Pectate <=> 4-(4-Deoxy-alpha-D-gluc-4-enuronosyl)-D-galacturonate. Pectate <=> 4-(4-Deoxy-alpha-D-gluc-4-enuronosyl)-D-galacturonate + Pectate (R02361, EC 4.2.2.2). Catalysed by pectate lyase: TM0433.
  CDP-diacylglycerol <=> Phosphatidylglycerophosphate. CDP-diacylglycerol + sn-Glycerol 3-phosphate <=> CMP + Phosphatidylglycerophosphate (R01801, EC 2.7.8.5). Catalysed by CDP-diacylglycerol---glycerol-3-phosphate 3-phosphatidyltransferase: TM1861.
  Phosphatidylglycerophosphate <=> Phosphatidylglycerol. Phosphatidylglycerophosphate + H2O <=> Phosphatidylglycerol + Orthophosphate (R02029, EC 3.1.3.27). Catalysed by phosphatidylglycerophosphatase: TM0171.
  D-Glucose 6-phosphate <=> D-Glucose. ATP + D-Glucose <=> ADP + D-Glucose 6-phosphate (R00299, EC 2.7.1.2). Catalysed by glucokinase: TM1469.
  D-Glucose 6-phosphate <=> D-Fructose 6-phosphate (R00771, EC 5.3.1.9). Catalysed by glucose-6-phosphate isomerase: TM1385.
  D-Glucose 6-phosphate <=> 1D-myo-Inositol 3-phosphate (R07324, EC 5.5.1.4). Catalysed by myo-inositol-1-phosphate synthase: TM1419.
  Lactosylceramide <=> Glucosylceramide. Lactosylceramide + H2O <=> Glucosylceramide + D-Galactose (R03355, EC 3.2.1.23). Catalysed by beta-galactosidase: TM1193.
  L-Fucose <=> L-Fuculose (R03163, EC 5.3.1.25, 5.3.1.3). Catalysed by L-fucose/D-arabinose isomerase: TM0307.
  4-Hydroxy-2-oxoglutarate <=> Glyoxylate. 4-Hydroxy-2-oxoglutarate <=> Pyruvate + Glyoxylate (R00470, EC 4.1.3.42). Catalysed by 2-dehydro-3-deoxyphosphogluconate aldolase / (4S)-4-hydroxy-2-oxoglutarate aldolase: TM0066.
  ITP <=> IMP. ITP + H2O <=> IMP + Diphosphate (R00720, EC 3.6.1.66). Catalysed by XTP/dITP diphosphohydrolase: TM0159; nucleoside triphosphate diphosphatase: TM0913.
  Ethanol <=> Acetaldehyde. Ethanol + NAD+ <=> Acetaldehyde + NADH + H+ (R00754, EC 1.1.1.1). Catalysed by alcohol dehydrogenase: TM0111, TM0920.
  D-Ribose <=> D-Ribose 5-phosphate. ATP + D-Ribose <=> ADP + D-Ribose 5-phosphate (R01051, EC 2.7.1.15). Catalysed by ribokinase: TM0960.
  ADP-ribose <=> D-Ribose 5-phosphate. ADP-ribose + H2O <=> AMP + D-Ribose 5-phosphate (R01054, EC 3.6.1.13, 3.6.1.-). Catalysed by ADP-ribose diphosphatase: TM1181.
  Butanoylphosphate <=> Butanoyl-CoA. Butanoyl-CoA + Orthophosphate <=> CoA + Butanoylphosphate (R01174, EC 2.3.1.19). Catalysed by phosphate butyryltransferase: TM1755.
  O-Acetyl-L-homoserine <=> L-Homocysteine. O-Acetyl-L-homoserine + Hydrogen sulfide <=> L-Homocysteine + Acetate (R01287, EC 2.5.1.49). Catalysed by O-acetylhomoserine (thiol)-lyase: TM0882.
  D-Xylose <=> D-Xylulose (R01432, EC 5.3.1.5). Catalysed by xylose isomerase: TM1667.
  Cob(I)alamin <=> Cobamide coenzyme. ATP + Cob(I)alamin <=> Triphosphate + Cobamide coenzyme (R01492, EC 2.5.1.17). Catalysed by cob(I)alamin adenosyltransferase: TM1465.
  Deoxycytidine <=> dCMP. dCMP + H2O <=> Deoxycytidine + Orthophosphate (R01664, EC 3.1.3.5). Catalysed by 5'/3'-nucleotidase: TM1662; 5'-nucleotidase / UDP-sugar diphosphatase: TM1878.
  Butanoylphosphate <=> Butanoic acid. ATP + Butanoic acid <=> ADP + Butanoylphosphate (R01688, EC 2.7.2.7). Catalysed by butyrate kinase: TM1754, TM1756.
  O-Acetyl-L-homoserine <=> L-Homoserine. Acetyl-CoA + L-Homoserine <=> CoA + O-Acetyl-L-homoserine (R01776, EC 2.3.1.31). Catalysed by homoserine O-succinyltransferase/O-acetyltransferase: TM0881.
  O-Acetyl-L-homoserine <=> L-Homocysteine. O-Acetyl-L-homoserine + Thiosulfate + Thioredoxin + H+ <=> L-Homocysteine + Sulfite + Thioredoxin disulfide + Acetate (R02026). Catalysed by O-acetylhomoserine (thiol)-lyase: TM0882.
  (S)-Lactaldehyde <=> Methylglyoxal. (S)-Lactaldehyde + NAD+ <=> Methylglyoxal + NADH + H+ (R10715, EC 1.1.1.6). Catalysed by glycerol dehydrogenase: TM0423.
  Nicotinamide-beta-riboside <=> Nicotinamide. Nicotinamide-beta-riboside + Orthophosphate <=> Nicotinamide + alpha-D-Ribose 1-phosphate (R02294, EC 2.4.2.1). Catalysed by purine-nucleoside phosphorylase: TM1596, TM1737.
  Nicotinamide-beta-riboside <=> Nicotinamide D-ribonucleotide. Nicotinamide D-ribonucleotide + H2O <=> Nicotinamide-beta-riboside + Orthophosphate (R02323, EC 3.1.3.5). Catalysed by 5'/3'-nucleotidase: TM1662; 5'-nucleotidase / UDP-sugar diphosphatase: TM1878.
  Nicotinamide D-ribonucleotide <=> NAD+. NAD+ + H2O <=> AMP + Nicotinamide D-ribonucleotide (R00103, EC 3.6.1.9). Catalysed by nucleoside triphosphate diphosphatase: TM0913.
  Nicotinamide D-ribonucleotide <=> NAD+. ATP + Nicotinamide D-ribonucleotide <=> Diphosphate + NAD+ (R00137, EC 2.7.7.18). Catalysed by nicotinate-nucleotide adenylyltransferase: TM0097.
  L-Rhamnose <=> L-Rhamnulose (R02437, EC 5.3.1.14). Catalysed by L-rhamnose isomerase / sugar isomerase: TM1071.
  L-Rhamnulose <=> L-Rhamnulose 1-phosphate. ATP + L-Rhamnulose <=> ADP + L-Rhamnulose 1-phosphate (R03014, EC 2.7.1.5). Catalysed by rhamnulokinase: TM1073.
  L-Rhamnulose 1-phosphate <=> Glycerone phosphate. L-Rhamnulose 1-phosphate <=> Glycerone phosphate + (S)-Lactaldehyde (R02263, EC 4.1.2.19). Catalysed by rhamnulose-1-phosphate aldolase: TM1072.
  Deoxycytidine <=> Deoxyuridine. Deoxycytidine + H2O <=> Deoxyuridine + Ammonia (R02485, EC 3.5.4.5). Catalysed by cytidine deaminase: TM0846.
  Deoxyuridine <=> dUMP. ATP + Deoxyuridine <=> ADP + dUMP (R02099, EC 2.7.1.21). Catalysed by thymidine kinase: TM0401.
  Deoxyuridine <=> dUMP. dUMP + H2O <=> Deoxyuridine + Orthophosphate (R02102, EC 3.1.3.5). Catalysed by 5'/3'-nucleotidase: TM1662; 5'-nucleotidase / UDP-sugar diphosphatase: TM1878.
  Deoxyuridine <=> Uracil. Deoxyuridine + Orthophosphate <=> Uracil + 2-Deoxy-D-ribose 1-phosphate (R02484, EC 2.4.2.2, 2.4.2.1). Catalysed by pyrimidine-nucleoside phosphorylase: TM1653; purine-nucleoside phosphorylase: TM1596, TM1737.
  beta-D-Fructose 6-phosphate <=> alpha-D-Glucose 6-phosphate. alpha-D-Glucose 6-phosphate <=> beta-D-Fructose 6-phosphate (R02740, EC 5.3.1.9). Catalysed by glucose-6-phosphate isomerase: TM1385.
  2-Deoxy-D-ribose 1-phosphate <=> 2-Deoxy-D-ribose 5-phosphate (R02749, EC 5.4.2.7). Catalysed by phosphopentomutase: TM0167.
  2-Deoxy-D-ribose 5-phosphate <=> D-Glyceraldehyde 3-phosphate. 2-Deoxy-D-ribose 5-phosphate <=> D-Glyceraldehyde 3-phosphate + Acetaldehyde (R01066, EC 4.1.2.4). Catalysed by deoxyribose-phosphate aldolase: TM1559.
  2-Deoxy-D-ribose 5-phosphate <=> Deoxyribose. 2-Deoxy-D-ribose 5-phosphate + ADP <=> Deoxyribose + ATP (R02750, EC 2.7.1.15). Catalysed by ribokinase: TM0960.
  3-Oxoacyl-[acyl-carrier protein] <=> (3R)-3-Hydroxyacyl-[acyl-carrier protein]. (3R)-3-Hydroxyacyl-[acyl-carrier protein] + NADP+ <=> 3-Oxoacyl-[acyl-carrier protein] + NADPH + H+ (R02767, EC 1.1.1.100). Catalysed by 3-oxoacyl-[acyl-carrier protein] reductase: TM1169, TM1724.
  (3R)-3-Hydroxyacyl-[acyl-carrier protein] <=> trans-2,3-Dehydroacyl-[acyl-carrier protein]. (3R)-3-Hydroxyacyl-[acyl-carrier protein] <=> trans-2,3-Dehydroacyl-[acyl-carrier protein] + H2O (R10208, EC 4.2.1.59). Catalysed by 3-hydroxyacyl-[acyl-carrier-protein] dehydratase: TM0801.
  UDP-N-acetylmuramoyl-L-alanine <=> UDP-N-acetylmuramoyl-L-alanyl-D-glutamate. ATP + UDP-N-acetylmuramoyl-L-alanine + D-Glutamate <=> ADP + Orthophosphate + UDP-N-acetylmuramoyl-L-alanyl-D-glutamate (R02783, EC 6.3.2.9). Catalysed by UDP-N-acetylmuramoylalanine--D-glutamate ligase: TM0234.
  UDP-N-acetylmuramoyl-L-alanyl-gamma-D-glutamyl-L-lysine <=> UDPMurNAc(oyl-L-Ala-D-gamma-Glu-L-Lys-D-Ala-D-Ala). ATP + UDP-N-acetylmuramoyl-L-alanyl-gamma-D-glutamyl-L-lysine + D-Alanyl-D-alanine <=> ADP + Orthophosphate + UDPMurNAc(oyl-L-Ala-D-gamma-Glu-L-Lys-D-Ala-D-Ala) (R04573, EC 6.3.2.10). Catalysed by UDP-N-acetylmuramoyl-tripeptide--D-alanyl-D-alanine ligase: TM0236.
  UDPMurNAc(oyl-L-Ala-D-gamma-Glu-L-Lys-D-Ala-D-Ala) <=> MurAc(oyl-L-Ala-D-gamma-Glu-L-Lys-D-Ala-D-Ala)-diphospho-undecaprenol. UDPMurNAc(oyl-L-Ala-D-gamma-Glu-L-Lys-D-Ala-D-Ala) + di-trans,poly-cis-Undecaprenyl phosphate <=> UMP + MurAc(oyl-L-Ala-D-gamma-Glu-L-Lys-D-Ala-D-Ala)-diphospho-undecaprenol (R05629, EC 2.7.8.13). Catalysed by phospho-N-acetylmuramoyl-pentapeptide-transferase: TM0235.
  MurAc(oyl-L-Ala-D-gamma-Glu-L-Lys-D-Ala-D-Ala)-diphospho-undecaprenol <=> Undecaprenyl-diphospho-N-acetylmuramoyl-(N-acetylglucosamine)-L-alanyl-gamma-D-glutamyl-L-lysyl-D-alanyl-D-alanine. MurAc(oyl-L-Ala-D-gamma-Glu-L-Lys-D-Ala-D-Ala)-diphospho-undecaprenol + UDP-N-acetyl-alpha-D-glucosamine <=> Undecaprenyl-diphospho-N-acetylmuramoyl-(N-acetylglucosamine)-L-alanyl-gamma-D-glutamyl-L-lysyl-D-alanyl-D-alanine + UDP (R05662, EC 2.4.1.227). Catalysed by UDP-N-acetylglucosamine--N-acetylmuramyl-(pentapeptide) pyrophosphoryl-undecaprenol N-acetylglucosamine transferase: TM0232.
  XTP <=> Xanthosine 5'-phosphate. XTP + H2O <=> Xanthosine 5'-phosphate + Diphosphate (R02720, EC 3.6.1.66). Catalysed by XTP/dITP diphosphohydrolase: TM0159.
  Pantetheine <=> Pantetheine 4'-phosphate. ATP + Pantetheine <=> ADP + Pantetheine 4'-phosphate (R02971, EC 2.7.1.33). Catalysed by type III pantothenate kinase: TM0883.
  3-Mercaptolactate <=> Mercaptopyruvate. 3-Mercaptolactate + NAD+ <=> Mercaptopyruvate + NADH + H+ (R03104, EC 1.1.1.27). Catalysed by L-lactate dehydrogenase: TM1867.
  UDP-N-acetylmuramoyl-L-alanine <=> UDP-N-acetylmuramate. ATP + UDP-N-acetylmuramate + L-Alanine <=> ADP + Orthophosphate + UDP-N-acetylmuramoyl-L-alanine (R03193, EC 6.3.2.8). Catalysed by UDP-N-acetylmuramate--alanine ligase: TM0231.
  3'-AMP <=> Adenosine. 3'-AMP + H2O <=> Adenosine + Orthophosphate (R01562, EC 3.1.3.6). Catalysed by 5'/3'-nucleotidase: TM1662.
  3'-UMP <=> Uridine. 3'-UMP + H2O <=> Uridine + Orthophosphate (R01877, EC 3.1.3.6). Catalysed by 5'/3'-nucleotidase: TM1662.
  Carbamate <=> Carbamoyl phosphate. ATP + Carbamate <=> ADP + Carbamoyl phosphate (R01395, EC 6.3.5.5). Catalysed by carbamoyl-phosphate synthase large subunit: TM0557; carbamoyl-phosphate synthase small subunit: TM0558.
  D-Allose 6-phosphate <=> D-Allulose 6-phosphate (R09030, EC 5.3.1.6). Catalysed by ribose 5-phosphate isomerase B: TM1080.
  L-Selenocysteine <=> L-Alanine + Hydrogen selenide. L-Selenocysteine + Reduced acceptor <=> Hydrogen selenide + L-Alanine + Acceptor (R03599, EC 4.4.1.16). Catalysed by cysteine desulfurase / selenocysteine lyase: TM1371.
  Glutaminyl-tRNA <=> L-Glutamyl-tRNA(Gln). Glutaminyl-tRNA + L-Glutamate + Orthophosphate + ADP <=> L-Glutamyl-tRNA(Gln) + L-Glutamine + ATP + H2O (R03905, EC 6.3.5.7). Catalysed by aspartyl-tRNA(Asn)/glutamyl-tRNA(Gln) amidotransferase subunit A: TM1272; aspartyl-tRNA(Asn)/glutamyl-tRNA(Gln) amidotransferase subunit B: TM1273; aspartyl-tRNA(Asn)/glutamyl-tRNA(Gln) amidotransferase subunit C: TM0252.
  L-Glutamyl-tRNA(Gln) <=> L-Glutamate. ATP + L-Glutamate + tRNA(Gln) <=> AMP + Diphosphate + L-Glutamyl-tRNA(Gln) (R03651, EC 6.1.1.24). Catalysed by nondiscriminating glutamyl-tRNA synthetase: TM1351.
  3'-CMP <=> Cytidine. 3'-CMP + H2O <=> Cytidine + Orthophosphate (R02370, EC 3.1.3.6). Catalysed by 5'/3'-nucleotidase: TM1662.
  alpha-D-Galactosyl-(1->4)-beta-D-galactosyl-(1->4)-beta-D-glucosyl-(1<->1)-ceramide <=> Lactosylceramide. alpha-D-Galactosyl-(1->4)-beta-D-galactosyl-(1->4)-beta-D-glucosyl-(1<->1)-ceramide + H2O <=> D-Galactose + Lactosylceramide (R03618, EC 3.2.1.22). Catalysed by alpha-galactosidase: TM1192.
  Selenohomocysteine <=> L-Selenomethionine. Selenohomocysteine + 5-Methyltetrahydropteroyltri-L-glutamate <=> L-Selenomethionine + Tetrahydropteroyltri-L-glutamate (R09365, EC 2.1.1.13, 2.1.1.14). Catalysed by 5-methyltetrahydrofolate--homocysteine methyltransferase: TM0268; 5-methyltetrahydropteroyltriglutamate--homocysteine methyltransferase: TM1286.
  L-Selenomethionine <=> Selenomethionyl-tRNA(Met). ATP + L-Selenomethionine + tRNA(Met) <=> AMP + Diphosphate + Selenomethionyl-tRNA(Met) (R04773, EC 6.1.1.10). Catalysed by methionyl-tRNA synthetase: TM1085.
  D-Urobilinogen <=> Bilirubin beta-diglucuronide. Bilirubin beta-diglucuronide + 2 H2O + 3 Reduced acceptor <=> D-Urobilinogen + 2 D-Glucuronate + 3 Acceptor (R04979, EC 3.2.1.31). Catalysed by beta-glucuronidase: TM1062.
  Guanosine 3'-phosphate <=> Guanosine. Guanosine 3'-phosphate + H2O <=> Guanosine + Orthophosphate (R02148, EC 3.1.3.6). Catalysed by 5'/3'-nucleotidase: TM1662.
  trans-3-Chloroallyl aldehyde <=> trans-3-Chloro-2-propene-1-ol. trans-3-Chloro-2-propene-1-ol + NAD+ <=> trans-3-Chloroallyl aldehyde + NADH + H+ (R05233, EC 1.1.1.1). Catalysed by alcohol dehydrogenase: TM0111, TM0920.
  cis-3-Chloroallyl aldehyde <=> cis-3-Chloro-2-propene-1-ol. cis-3-Chloro-2-propene-1-ol + NAD+ <=> cis-3-Chloroallyl aldehyde + NADH + H+ (R05234, EC 1.1.1.1). Catalysed by alcohol dehydrogenase: TM0111, TM0920.
  L-Allothreonine <=> Glycine. L-Allothreonine <=> Glycine + Acetaldehyde (R06171, EC 4.1.2.48). Catalysed by threonine aldolase: TM1744.
  1D-chiro-Inositol <=> 1-Keto-D-chiro-inositol. 1D-chiro-Inositol + NAD+ <=> 1-Keto-D-chiro-inositol + NADH + H+ (R09951, EC 1.1.1.369). Catalysed by myo-inositol 2-dehydrogenase / D-chiro-inositol 1-dehydrogenase: TM0414.
  Linamarin <=> Acetone cyanohydrin. Linamarin + H2O <=> Acetone cyanohydrin + beta-D-Glucose (R10040, EC 3.2.1.21). Catalysed by beta-glucosidase: TM0025.
  Propane-1,2-diol <=> Hydroxyacetone. Propane-1,2-diol + NAD+ <=> Hydroxyacetone + NADH + H+ (R10717, EC 1.1.1.6). Catalysed by glycerol dehydrogenase: TM0423.
  (S)-2-Aminobutanoate <=> 2-Oxobutanoate. (S)-2-Aminobutanoate + 2-Oxoglutarate <=> 2-Oxobutanoate + L-Glutamate (R10991, EC 2.6.1.42). Catalysed by branched-chain amino acid aminotransferase: TM0831.
  Acyl-[acyl-carrier protein] <=> Acyl phosphate. Acyl-[acyl-carrier protein] + Orthophosphate <=> Acyl phosphate + Acyl-carrier protein (R12240, EC 2.3.1.274). Catalysed by phosphate acyltransferase: TM0149.
  Daidzin <=> Daidzein. Daidzin + H2O <=> Daidzein + beta-D-Glucose (R13051, EC 3.2.1.21). Catalysed by beta-glucosidase: TM0025.
  Acyl-[acyl-carrier protein] + Malonyl-[acyl-carrier protein] <=> 3-Oxoacyl-[acyl-carrier protein] + CO2 + Acyl-carrier protein (R02768, EC 2.3.1.179). Catalysed by 3-oxoacyl-[acyl-carrier-protein] synthase II: TM0802.

Other genes on the map:
  TM1616: ATP synthase F0, subunit a [K02108]
  TM1614: ATP synthase F0, subunit b [K02109]
  TM1615: ATP synthase F0, subunit c [K02110]
  TM1612: ATP synthase F1, subunit alpha [K02111; EC 7.1.2.2, 7.2.2.1]
  TM1610: ATP synthase F1, subunit beta [K02112; EC 7.1.2.2, 7.2.2.1]
  TM1613: ATP synthase F1, subunit delta [K02113]
  TM1609: ATP synthase F1, subunit epsilon [K02114]
  TM1611: ATP synthase F1, subunit gamma [K02115]
  TM0870: penicillin-binding protein 2 [K03587; EC 3.4.16.4]
  TM0590: penicillin-binding protein 2 [K05515; EC 3.4.16.4]

Modules complete in this genome:
  Valine/isoleucine biosynthesis, pyruvate => valine / 2-oxobutanoate => isoleucine (M00019)
  Cysteine biosynthesis, serine => cysteine (M00021)
  Tryptophan biosynthesis, chorismate => tryptophan (M00023)
  Histidine biosynthesis, PRPP => histidine (M00026)
  Ornithine biosynthesis, glutamate => ornithine (M00028)
  De novo purine biosynthesis, PRPP + glutamine => IMP (M00048)
  De novo pyrimidine biosynthesis, glutamine (+ PRPP) => UMP (M00051)
  Glucuronate degradation, glucuronate => pyruvate + glyceraldehyde-3P (M00061)
  C1-unit interconversion, prokaryotes (M00140)
  Glycolysis, core module involving three-carbon compounds (M00002)
  Pentose phosphate pathway (Pentose phosphate cycle) (M00004)
  PRPP biosynthesis, ribose-5P => PRPP (M00005)
  Pentose phosphate pathway, oxidative phase, glucose-6P => ribulose-5P (M00006)
  Glycolysis (Embden-Meyerhof pathway), glucose => pyruvate (M00001)
  NAD biosynthesis, aspartate => quinolinate => NAD (M00115)
  Pentose phosphate pathway, non-oxidative phase, fructose-6P => ribose-5P (M00007)
  Proline biosynthesis, glutamate => proline (M00015)
  Threonine biosynthesis, aspartate => homoserine => threonine (M00018)
  Coenzyme A biosynthesis, pantothenate => CoA (M00120)
  Glycine cleavage system (M00621)
  Galactose degradation, Leloir pathway, galactose => alpha-D-glucose-1P (M00632)
  UDP-Gal biosynthesis, Gal => UDP-Gal (M00554)
  Isoleucine biosynthesis, threonine => 2-oxobutanoate => isoleucine (M00570)
  F-type ATPase, prokaryotes and chloroplasts (M00157)
  Phosphate acetyltransferase-acetate kinase pathway, acetyl-CoA => acetate (M00579)
  Leucine biosynthesis, 2-oxoisovalerate => 2-oxoisocaproate (M00432)
  Fatty acid biosynthesis, elongation (M00083)
  Pyruvate oxidation, pyruvate => acetyl-CoA (M00307)
  UDP-GlcNAc biosynthesis, prokaryotes, Fru-6P => UDP-GlcNAc (M00909)
  Pyridoxal phosphate biosynthesis, R5P + glyceraldehyde-3P + glutamine => pyridoxal-P (M00916)
  UDP-MurNAc biosynthesis, Fru-6P => UDP-MurNAc (M00995)
  GDP-Man biosynthesis, Fru-6P => GDP-Man (M01000)

Related pathways:
  Glycolysis / Gluconeogenesis; Citrate cycle (TCA cycle); Pentose phosphate pathway; Pentose and glucuronate interconversions; Fructose and mannose metabolism; Galactose metabolism; Ascorbate and aldarate metabolism; Fatty acid biosynthesis; Fatty acid degradation; Ubiquinone and other terpenoid-quinone biosynthesis; Oxidative phosphorylation; Arginine biosynthesis; Purine metabolism; Pyrimidine metabolism; Alanine, aspartate and glutamate metabolism; Glycine, serine and threonine metabolism; Monobactam biosynthesis; Cysteine and methionine metabolism; Valine, leucine and isoleucine degradation; Valine, leucine and isoleucine biosynthesis; Lysine biosynthesis; Arginine and proline metabolism; Carbapenem biosynthesis; Histidine metabolism; Tyrosine metabolism; Phenylalanine metabolism; Tryptophan metabolism; Phenylalanine, tyrosine and tryptophan biosynthesis; Novobiocin biosynthesis; beta-Alanine metabolism; Taurine and hypotaurine metabolism; Selenocompound metabolism; Cyanoamino acid metabolism; D-Amino acid metabolism; Glutathione metabolism; Starch and sucrose metabolism; Other glycan degradation; Amino sugar and nucleotide sugar metabolism; Streptomycin biosynthesis; O-Antigen nucleotide sugar biosynthesis; O-Antigen repeat unit biosynthesis; Exopolysaccharide biosynthesis; Peptidoglycan biosynthesis; Teichoic acid biosynthesis; Glycerolipid metabolism; Inositol phosphate metabolism; Glycerophospholipid metabolism; Sphingolipid metabolism; Pyruvate metabolism; Chloroalkane and chloroalkene degradation; Naphthalene degradation; Aminobenzoate degradation; Glyoxylate and dicarboxylate metabolism; Nitrotoluene degradation; Propanoate metabolism; Styrene degradation; Butanoate metabolism; C5-Branched dibasic acid metabolism; One carbon pool by folate; Methane metabolism; Carbon fixation by Calvin cycle; Other carbon fixation pathways; Thiamine metabolism; Riboflavin metabolism; Vitamin B6 metabolism; Nicotinate and nicotinamide metabolism; Pantothenate and CoA biosynthesis; Biotin metabolism; Lipoic acid metabolism; Folate biosynthesis; Porphyrin metabolism; Terpenoid backbone biosynthesis; Nitrogen metabolism; Sulfur metabolism; Degradation of flavonoids; Biosynthesis of various plant secondary metabolites
